De Novo Triacylglycerol Biosynthesis TG(18:3(6Z,9Z,12Z)/18:1(9Z)/20:4(5Z,8Z,11Z,14Z)) (PW139422)

Organism: Mus musculus
Category: Metabolic
Propagated by homology from PW025410

Description
A triglyceride (TG, triacylglycerol, TAG, or triacylglyceride) is an ester derived from glycerol and three fatty acids. Triglycerides are the main constituents of body fat in humans and other animals, as well as vegetable fat. They are also present in the blood to enable the bidirectional transference of adipose fat and blood glucose from the liver, and are a major component of human skin oils. (Wikipedia) De novo biosynthesis of triglycerides is also known as the phosphatidic acid pathway, and it is mainly associated with the liver and adipose tissue. All membrane-localized enzymes are coloured dark green in the image. First, dihydroxyacetone phosphate (or glycerone phosphate) from glycolysis is used by the cytosolic enzyme glycerol-3-phosphate dehydrogenase [NAD(+)] to synthesize sn-glycerol 3-phosphate. Second, the mitochondrial outer membrane enzyme glycerol-3-phosphate acyltransferase esterifies an acyl-group to the sn-1 position of sn-glycerol 3-phosphate to form 1-acyl-sn-glycerol 3-phosphate (lysophosphatidic acid or LPA). The next three steps are localized to the endoplasmic reticulum membrane. The enzyme 1-acyl-sn-glycerol-3-phosphate acyltransferase converts LPA into phosphatidic acid (1,2-diacyl-sn-glycerol 3-phosphate) by esterifying an acyl-group to the sn-2 position of the glycerol backbone. Next, magnesium-dependent phosphatidate phosphatase catalyzes the conversion of phosphatidic acid into diacylglycerol. Last, the enzyme diacylglycerol O-acyltransferase synthesizes triacylglycerol from diacylglycerol and a fatty acyl-CoA.

Reactions among these elements
1. Dihydroxyacetone phosphate + NADH => Glycerol 3-phosphate + NAD; enzyme: Glycerol-3-phosphate dehydrogenase [NAD(+)], cytoplasmic (Gpd1)
2. γ-Linolenoyl-CoA + Glycerol 3-phosphate => Coenzyme A + LysoPA(18:3(6Z,9Z,12Z)/0:0); enzyme: Glycerol-3-phosphate acyltransferase (Gpam)
3. LysoPA(18:3(6Z,9Z,12Z)/0:0) + Oleoyl-CoA => Coenzyme A + PA(18:3(6Z,9Z,12Z)/18:1(9Z)); enzyme: 1-Acyl-sn-glycerol-3-phosphate acyltransferase
4. PA(18:3(6Z,9Z,12Z)/18:1(9Z)) + Water => DG(18:3(6Z,9Z,12Z)/18:1(9Z)/0:0) + Phosphate; enzyme: Phosphatidate phosphatase
5. DG(18:3(6Z,9Z,12Z)/18:1(9Z)/0:0) + Arachidonyl-CoA => TG(18:3(6Z,9Z,12Z)/18:1(9Z)/20:4(5Z,8Z,11Z,14Z)) + Coenzyme A; enzyme: Diacylglycerol O-acyltransferase

Proteins
Glycerol-3-phosphate dehydrogenase [NAD(+)], cytoplasmic (Gpd1, P13707); Glycerol-3-phosphate dehydrogenase [NAD(+)], cytoplasmic (Gpd1, Q5DTS5); Glycerol-3-phosphate acyltransferase; 1-acyl-sn-glycerol-3-phosphate acyltransferase

Genes in the diagram
Gpam, Agpat1, Lpin1, Dgat1

Metabolites
Arachidonyl-CoA; Coenzyme A; DG(18:3(6Z,9Z,12Z)/18:1(9Z)/0:0); Dihydroxyacetone phosphate; Glycerol 3-phosphate; Hydrogen Ion; LysoPA(18:3(6Z,9Z,12Z)/0:0); NAD; NADH; Oleoyl-CoA; PA(18:3(6Z,9Z,12Z)/18:1(9Z)); Phosphate; TG(18:3(6Z,9Z,12Z)/18:1(9Z)/20:4(5Z,8Z,11Z,14Z)); Water; γ-Linolenoyl-CoA